SRR9219929.asm1 (Gibbons-Lab/2021_microbiome_course_data): Nucleotides and nucleic acids
Organism: an organism or community that the file does not name
3 reactions and 2 genes.
The model file names no subsystems; reactions are grouped by the subsystem or pathway that their identifiers have in BiGG, VMH, KEGG or MetaCyc, so a group may be only a fragment of its pathway.

- ATP + N2-Formyl-N1-(5-phospho-D-ribosyl)glycinamide + L-Glutamine + H2O → ADP + 2-(Formamido)-N1-(5-phospho-D-ribosyl)acetamidine + L-Glutamate + 2 H+ + Phosphate in the cytosol. Phosphoribosylformylglycinamidine synthase (EC 6.3.5.3), encoded by k141_194_10. Rhea 17129, 17130; MetaNetX MNXR138721.
- ATP + 2-(Formamido)-N1-(5-phospho-D-ribosyl)acetamidine → ADP + 5-amino-1-(5-phospho-D-ribosyl)imidazole + H+ + Phosphate in the cytosol. Phosphoribosylaminoimidazole synthetase (EC 6.3.3.1), encoded by k141_243_12. Rhea 23032, 23033; MetaNetX MNXR138720.
- 2 H2O + O2 + Urate → Allantoin + CO2 + Hydrogen peroxide in the cytosol. Uricase (EC 1.7.3.3), no gene assigned. Rhea 30651, 30652; MetaNetX MNXR105159.

Genes: k141_243_12, k141_194_10